Generated by homology with MetaCyc database (JunGeng/Microbiota-D3): TCA cycle IV (2-oxoglutarate decarboxylase)
Organism: Pseudocoprococcus catus
4 reactions and 4 genes.

reaction | equation | compartment | EC | gene rule | PMID
FUMHYDR-RXN: fumarase;fumarate hydratase;fumarase C;fumarase A;fumarase B | (S)-malate ⇌ fumarate + H2O | system | 4.2.1.2 | WP_117528542.1 | -
CITSYN-RXN: citrate synthase | acetyl-CoA + oxaloacetate + H2O → citrate + CoA + H+ | system | 2.3.3.16, 2.3.3.1 | WP_117529307.1 | -
ISOCITDEH-RXN: isocitrate dehydrogenase;NADP-dependent isocitrate dehydrogenase;NADP+-dependent isocitrate dehydrogenase | NADP+ + D-threo-isocitrate ⇌ 2-oxoglutarate + CO2 + NADPH | system | 1.1.1.42 | WP_117526645.1 | -
RXN-14971: succinate dehydrogenase (quinone) | ETR-Quinones + succinate → ETR-Quinols + fumarate | system | 1.3.5.1 | WP_015512812.1 | -

Genes: WP_117528542.1, WP_117529307.1, WP_117526645.1, WP_015512812.1